Squalene and cholesterol synthesis in an organism or community that the file does not name
Subsystem of MegaModel for ASV04297;seqs=595;samples=13 from 2 members (ModelSEED/MicrobiomeNotebooks), a genome-scale metabolic model of an organism or community that the file does not name. It holds 3 reactions and 3 genes.
The model file names no subsystems; reactions are grouped by the subsystem or pathway that their identifiers have in BiGG, VMH, KEGG or MetaCyc, so a group may be only a fragment of its pathway.

- (R)-mevalonate + ATP → (R)-5-phosphonatomevalonate(3-) + ADP + H+ in the cytosol. Mevalonate Kinase (ATP) Cytosol, encoded by FC14_RS08840.
- (R)-5-phosphonatomevalonate(3-) + ATP → (R)-5-Diphosphomevalonate + ADP in the cytosol. Phosphomevalonate Kinase, Cytosol, encoded by FC14_RS08830.
- (R)-5-Diphosphomevalonate + ATP → ADP + CO2 + Isopentenyl diphosphate + phosphate in the cytosol. Diphosphomevalonate Decarboxylase, Cytosol, encoded by FC14_RS08835.

Genes: FC14_RS08835, FC14_RS08840, FC14_RS08830